Pathway: Carbon fixation in photosynthetic organisms - Streptococcus salivarius 57.I
KEGG pathway stf00710
Organism: Streptococcus salivarius 57.I (Prokaryotes > Bacteria > Bacilli > Streptococcus)
Derived from the reference map by orthology, which does not show that the pathway is active here.
Class: Metabolism > Energy metabolism

## Reductive pentose phosphate cycle (Calvin cycle) (module M00165, partly present)
1. CO2 + D-Ribulose 1,5-bisphosphate => 3-Phospho-D-glycerate. Reaction R00024. No gene is listed for this step.
2. 3-Phospho-D-glycerate => 3-Phospho-D-glyceroyl phosphate. ATP + 3-Phospho-D-glycerate <=> ADP + 3-Phospho-D-glyceroyl phosphate (R01512, EC 2.7.2.3). Catalysed by phosphoglycerate kinase: pgk (Ssal_00232).
3. 3-Phospho-D-glyceroyl phosphate => D-Glyceraldehyde 3-phosphate. D-Glyceraldehyde 3-phosphate + Orthophosphate + NAD+ <=> 3-Phospho-D-glyceroyl phosphate + NADH + H+ (R01061, EC 1.2.1.12). Catalysed by glyceraldehyde 3-phosphate dehydrogenase (phosphorylating): gapA (Ssal_00230).
4. D-Glyceraldehyde 3-phosphate <=> Glycerone phosphate (R01015, EC 5.3.1.1). Catalysed by triosephosphate isomerase (TIM): tpiA (Ssal_01675).
5. D-Glyceraldehyde 3-phosphate + Glycerone phosphate => D-Fructose 1,6-bisphosphate. D-Fructose 1,6-bisphosphate <=> Glycerone phosphate + D-Glyceraldehyde 3-phosphate (R01068, EC 4.1.2.13). Catalysed by fructose-bisphosphate aldolase, class II: fbaA (Ssal_00114).
6. D-Fructose 1,6-bisphosphate => D-Fructose 6-phosphate. Reaction R00762. No gene is listed for this step.
7. D-Fructose 6-phosphate + D-Glyceraldehyde 3-phosphate <=> D-Erythrose 4-phosphate + D-Xylulose 5-phosphate (R01067, EC 2.2.1.1). Catalysed by transketolase: tktA (Ssal_01499), tktA (Ssal_01674).
8. D-Erythrose 4-phosphate + Glycerone phosphate => Sedoheptulose 1,7-bisphosphate. Sedoheptulose 1,7-bisphosphate <=> Glycerone phosphate + D-Erythrose 4-phosphate (R01829, EC 4.1.2.13). Catalysed by fructose-bisphosphate aldolase, class II: fbaA.
9. From the product of step 7: D-Erythrose 4-phosphate + D-Fructose 6-phosphate => Sedoheptulose 7-phosphate + D-Glyceraldehyde 3-phosphate. Sedoheptulose 7-phosphate + D-Glyceraldehyde 3-phosphate <=> D-Erythrose 4-phosphate + D-Fructose 6-phosphate (R08575, EC 2.2.1.2). Catalysed by transaldolase: talA (Ssal_01500).
10. From the product of step 8: Sedoheptulose 1,7-bisphosphate => Sedoheptulose 7-phosphate. Reaction R01845. No gene is listed for this step.
11. Sedoheptulose 7-phosphate + D-Glyceraldehyde 3-phosphate <=> D-Ribose 5-phosphate + D-Xylulose 5-phosphate (R01641, EC 2.2.1.1). Catalysed by transketolase: tktA.
12. D-Ribose 5-phosphate <=> D-Ribulose 5-phosphate (R01056, EC 5.3.1.6). Catalysed by ribose 5-phosphate isomerase A: rpiA (Ssal_01026).
13. From the product of step 11: D-Xylulose 5-phosphate => D-Ribulose 5-phosphate. D-Ribulose 5-phosphate <=> D-Xylulose 5-phosphate (R01529, EC 5.1.3.1). Catalysed by ribulose-phosphate 3-epimerase: rpe (Ssal_00221).
14. D-Ribulose 5-phosphate => D-Ribulose 1,5-bisphosphate. Reaction R01523. No gene is listed for this step.

## Further reactions
Phosphoenolpyruvate => Oxaloacetate. Orthophosphate + Oxaloacetate <=> H2O + Phosphoenolpyruvate + CO2 (R00345, EC 4.1.1.31). Catalysed by phosphoenolpyruvate carboxylase: ppc (Ssal_01391).
